A KEGG organism pathway
Organism: Bacillus sp. S3 (Prokaryotes > Bacteria > Bacilli > Bacillus)
Genes are placed on KEGG's reference pathway by orthology. The organism may not use every step.

[Genes]
  xth (FAY30_14420): exodeoxyribonuclease III [K01142; EC 3.1.11.2]
  FAY30_17125: deoxyribonuclease IV [K01151; EC 3.1.21.2]
  FAY30_11140: DNA-3-methyladenine glycosylase I [K01246; EC 3.2.2.20]
  FAY30_07840: DNA-3-methyladenine glycosylase 2 family protein [K01247; EC 3.2.2.21]
  ligA (FAY30_01990): NAD-dependent DNA ligase LigA [K01972; EC 6.5.1.2]
  polA (FAY30_18250): DNA polymerase I [K02335; EC 2.7.7.7]
  mutY (FAY30_06385): A/G-specific adenine glycosylase [K03575; EC 3.2.2.31]
  FAY30_04120: uracil-DNA glycosylase [K03648; EC 3.2.2.27]
  FAY30_14450: mismatch-specific DNA-glycosylase [K03649; EC 3.2.2.28]
  recJ (FAY30_17660): single-stranded-DNA-specific exonuclease RecJ [K07462; EC 3.1.-.-]
  FAY30_14330: Fpg/Nei family DNA glycosylase [K10563; EC 3.2.2.23, 4.2.99.18]
  mutM (FAY30_18245): DNA-formamidopyrimidine glycosylase [K10563; EC 3.2.2.23, 4.2.99.18]
  nth (FAY30_15815): endonuclease III [K10773; EC 3.2.2.-, 4.2.99.18]
  FAY30_02285: hypothetical protein [K21929; EC 3.2.2.27]
  FAY30_10250: uracil-DNA glycosylase [K21929; EC 3.2.2.27]

This pathway is Base excision repair - Bacillus sp. S3.
KEGG pathway baca03410
Class: Genetic Information Processing > Replication and repair
